Cardiolipin Biosynthesis CL(8:0/14:0/23:0/25:0) (SMP0309038)

Organism: Mus musculus
Category: Metabolite Pathway / Metabolic

Reactions among these elements:
1. Dihydroxyacetone phosphate + NADH => Glycerol 3-phosphate + NAD; catalysed by Glycerol-3-phosphate dehydrogenase [NAD(+)], cytoplasmic (Gpd1)
2. Octanoyl-CoA + Glycerol 3-phosphate => Coenzyme A + LysoPA(8:0/0:0); catalysed by Glycerol-3-phosphate acyltransferase (Gpam)
3. LysoPA(8:0/0:0) + Tetradecanoyl-CoA  => Coenzyme A + PA(8:0/14:0); catalysed by 1-Acyl-sn-glycerol-3-phosphate acyltransferase epsilon

Proteins:
Glycerol-3-phosphate dehydrogenase [NAD(+)], cytoplasmic (Gpd1, P13707); Glycerol-3-phosphate dehydrogenase [NAD(+)], cytoplasmic (Gpd1, Q5DTS5); 1-Acyl-sn-glycerol-3-phosphate acyltransferase epsilon (Agpat5, Q9D1E8); 1-acyl-sn-glycerol-3-phosphate acyltransferase epsilon (Agpat5, Q8CGN6); Phosphatidate cytidylyltransferase 2 (Cds2, Q99L43); Phosphatidate cytidylyltransferase 2 (Cds2, Q6NSU1); CDP-diacylglycerol--glycerol-3-phosphate 3-phosphatidyltransferase, mitochondrial (Pgs1, Q8BHF7); CDP-diacylglycerol--glycerol-3-phosphate 3-phosphatidyltransferase, mitochondrial (Pgs1, Q8R4R7); Phosphatidylglycerophosphatase and protein-tyrosine phosphatase 1 (Ptpmt1, Q66GT5); Phosphatidylglycerophosphatase and protein-tyrosine phosphatase 1 (Ptpmt1, Q9D622); Glycerol-3-phosphate acyltransferase; Cardiolipin synthase

Genes in the diagram:
Gpam, Crls1

Metabolites:
Coenzyme A; Cytidine monophosphate; Cytidine triphosphate; Dihydroxyacetone phosphate; Glycerol 3-phosphate; Hydrogen Ion; LysoPA(8:0/0:0); NAD; NADH; Octanoyl-CoA; PA(8:0/14:0); PG(16:0/16:0); Phosphate; Pyrophosphate; Tetradecanoyl-CoA ; Water

Description:
Cardiolipin (CL) is an important component of the inner mitochondrial membrane where it constitutes about 20% of the total lipid composition. It is essential for the optimal function of numerous enzymes that are involved in mitochondrial energy metabolism (Wikipedia). Cardiolipin biosynthesis occurs mainly in the mitochondria, but there also exists an alternative synthesis route for CDP-diacylglycerol that takes place in the endoplasmic reticulum. This second route may supplement this pathway. All membrane-localized enzymes are coloured dark green in the image. First, dihydroxyacetone phosphate (or glycerone phosphate) from glycolysis is used by the cytosolic enzyme glycerol-3-phosphate dehydrogenase [NAD(+)] to synthesize sn-glycerol 3-phosphate. Second, the mitochondrial outer membrane enzyme glycerol-3-phosphate acyltransferase esterifies an acyl-group to the sn-1 position of sn-glycerol 3-phosphate to form 1-acyl-sn-glycerol 3-phosphate (lysophosphatidic acid or LPA). Third, the enzyme 1-acyl-sn-glycerol-3-phosphate acyltransferase converts LPA into phosphatidic acid (PA or 1,2-diacyl-sn-glycerol 3-phosphate) by esterifying an acyl-group to the sn-2 position of the glycerol backbone. PA is then transferred to the inner mitochondrial membrane to continue cardiolipin synthesis. Fourth, magnesium-dependent phosphatidate cytidylyltransferase catalyzes the conversion of PA into CDP-diacylglycerol. Fifth, CDP-diacylglycerol--glycerol-3-phosphate 3-phosphatidyltransferase synthesizes phosphatidylglycerophosphate (PGP). Sixth, phosphatidylglycerophosphatase and protein-tyrosine phosphatase dephosphorylates PGP to form phosphatidylglycerol (PG). Last, cardiolipin synthase catalyzes the synthesis of cardiolipin by transferring a phosphatidyl group from a second CDP-diacylglycerol to PG. It requires a divalent metal cation cofactor.

References:
PMID 3027100, PMID 3755721, PMID 3015943, PMID 1721057, PMID 16682971, PMID 16141072